Cysteine and methionine metabolism in Sulfurovum lithotrophicum
Subsystem of KBase model GCF_000987835.1, a genome-scale metabolic model of Sulfurovum lithotrophicum. It holds 13 reactions and 14 genes.
The model file names no subsystems; reactions are grouped by the subsystem or pathway that their identifiers have in BiGG, VMH, KEGG or MetaCyc, so a group may be only a fragment of its pathway.

- Acetyl-CoA + L-Serine => CoA + O-Acetyl-L-serine in the cytosol. acetyl-CoA:L-serine O-acetyltransferase (EC 2.3.1.30), encoded by YH65_RS06950.
- H2S + O-Acetyl-L-serine => Acetate + L-Cysteine in the cytosol. O3-acetyl-L-serine:hydrogen-sulfide 2-amino-2-carboxyethyltransferase (EC 2.5.1.47, 2.5.1.65), encoded by YH65_RS09235.
- H2O + L-Cysteine => NH3 + Pyruvate + H+ + H2S in the cytosol. L-Cysteine hydrogen-sulfide-lyase (deaminating; pyruvate-forming) (EC 4.1.99.1, 4.4.1.1, 4.4.1.28), encoded by YH65_RS09185.
- H2S + O-Succinyl-L-homoserine => Succinate + Homocysteine in the cytosol. O4-succinyl-L-homoserine:hydrogen sulfide S-(3-amino-3-carboxypropyl)transferase (EC 2.5.1.-, 2.5.1.48), encoded by YH65_RS03120 and YH65_RS03935.
- Homocysteine + 5-Methyltetrahydropteroyltri-L-glutamate <=> L-Methionine + Tetrahydropteroyltri-L-glutamate in the cytosol. 5-Methyltetrahydropteroyltri-L-glutamate:L-homocysteine S-methyltransferase (EC 2.1.1.14), encoded by YH65_RS08525.
- H2O + ATP + L-Methionine => Phosphate + PPi + S-Adenosyl-L-methionine + H+ in the cytosol. ATP:L-methionine S-adenosyltransferase (EC 2.5.1.6), encoded by YH65_RS01905 and YH65_RS04920.
- H2O + L-Methionine + trdox <=> L-Methionine S-oxide + trdrd in the cytosol. L-methionine:oxidized-thioredoxin S-oxidoreductase (EC 1.8.4.13, 1.8.4.14), encoded by YH65_RS03870 and YH65_RS06285.
- H2S2O3 + O-Acetyl-L-homoserine + trdrd => Acetate + H+ + Sulfite + Homocysteine + trdox in the cytosol. O-acetyl-L-homoserine acetate-lyase (L-homocysteine forming), encoded by YH65_RS03120 and YH65_RS03935.
- Homocysteine + 5-Methyltetrahydrofolate <=> L-Methionine + Tetrahydrofolate in the cytosol. 5-Methyltetrahydrofolate:L-homocysteine S-methyltransferase (EC 2.1.1.13), encoded by YH65_RS02980.
- H2S + O-Acetyl-L-homoserine => Acetate + Homocysteine in the cytosol. O-acetyl-L-homoserine:hydrogen sulfide S-(3-amino-3-carboxypropyl)transferase (EC 2.5.1.49, 4.2.99.10), encoded by YH65_RS03120 and YH65_RS03935.
- ATP + 5-Methylthio-D-ribose <=> ADP + H+ + methylthioribose-1-phosphate in the cytosol. ATP:S5-methyl-5-thio-D-ribose 1-phosphotransferase (EC 2.7.1.100), encoded by YH65_RS05400.
- methylthioribose-1-phosphate <=> methylthioribulose-1-phosphate in the cytosol. 5-Methylthio-5-deoxy-D-ribose-1-phosphate ketol-isomerase (EC 5.3.1.23), encoded by YH65_RS05395.
- Acetyl-CoA + L-Homoserine => CoA + O-Acetyl-L-homoserine in the cytosol. Acetyl-CoA:L-homoserine O-acetyltransferase (EC 2.3.1.31), encoded by YH65_RS03125.

Genes: YH65_RS06950, YH65_RS09235, YH65_RS05395, YH65_RS03120, YH65_RS03935, YH65_RS08525, YH65_RS09185, YH65_RS01905, YH65_RS04920, YH65_RS05400, YH65_RS03870, YH65_RS06285, YH65_RS03125, YH65_RS02980